One subsystem of Os_PlantSeed_SEED_model (rtsantos3/RiceMM), a genome-scale metabolic model of Oryza sativa Japonica Group: 25 reactions and 23 genes.
The model file names no subsystems; reactions are grouped by the subsystem or pathway that their identifiers have in BiGG, VMH, KEGG or MetaCyc, so a group may be only a fragment of its pathway.

reaction | equation | compartment | EC | gene rule | PMID
Acetyl-CoA:carbon-dioxide ligase (ADP-forming) | ATP + Acetyl-CoA + H2CO3 <=> ADP + Phosphate + H+ + Malonyl-CoA | cytosol | 6.4.1.2 | unknown genes | -
Acetyl-CoA:carbon-dioxide ligase (ADP-forming) | ATP + Acetyl-CoA + H2CO3 <=> ADP + Phosphate + H+ + Malonyl-CoA | stroma | 6.4.1.2 | unknown genes and (LOC_Os06g39748 or LOC_Os10g21274) and unknown genes | -
malonyl-ACP:[acyl-carrier-protein] transferase | H+ + Malonyl-CoA + ACP <=> CoA + Malonyl-acyl-carrierprotein- | stroma | 2.3.1.39, 2.3.1.85, 2.3.1.86 | LOC_Os03g18590 | -
Octanoyl-[acyl-carrier protein]:malonyl-[acyl-carrier-protein] | Octanoyl-ACP + Malonyl-acyl-carrierprotein- => CO2 + 3-oxodecanoyl-acp + ACP | stroma | 2.3.1.179, 2.3.1.180, 2.3.1.41 | LOC_Os04g36800 or LOC_Os06g09630 | -
(3R)-3-Hydroxydecanoyl-[acyl-carrier-protein]:NADP+ oxidoreductase | NADPH + H+ + 3-oxodecanoyl-acp => NADP + (R)-3-Hydroxydecanoyl-[acyl-carrier protein] | stroma | 1.1.1.100, 2.3.1.85, 2.3.1.86 | LOC_Os02g30060 or LOC_Os04g30760 or LOC_Os12g13930 | -
dodecanoyl-[acyl-carrier-protein]:malonyl-[acyl-carrier-protein] | Dodecanoyl-ACP + Malonyl-acyl-carrierprotein- => CO2 + 3-oxotetradecanoyl-acp + ACP | stroma | 2.3.1.179, 2.3.1.180, 2.3.1.41 | LOC_Os04g36800 or LOC_Os06g09630 | -
(3R)-3-Hydroxytetradecanoyl-[acyl-carrier-protein]:NADP+ | NADP + HMA <=> NADPH + 3-oxotetradecanoyl-acp | stroma | 1.1.1.100, 2.3.1.85, 2.3.1.86 | LOC_Os02g30060 or LOC_Os04g30760 or LOC_Os12g13930 | -
butyryl-[acyl-carrier protein]:malonyl-[acyl-carrier-protein] | Butyryl-ACP + Malonyl-acyl-carrierprotein- => CO2 + 3-Oxohexanoyl-[acp] + ACP | stroma | 2.3.1.179, 2.3.1.180, 2.3.1.41 | LOC_Os04g36800 or LOC_Os06g09630 | -
(3R)-3-Hydroxyhexanoyl-[acyl-carrier-protein]:NADP+ oxidoreductase | NADP + D-3-Hydroxyhexanoyl-[acp] <=> NADPH + 3-Oxohexanoyl-[acp] | stroma | 1.1.1.100, 2.3.1.85, 2.3.1.86 | LOC_Os02g30060 or LOC_Os04g30760 or LOC_Os12g13930 | -
Decanoyl-[acyl-carrier protein]:malonyl-[acyl-carrier-protein] | Decanoyl-ACP + Malonyl-acyl-carrierprotein- => CO2 + 3-oxododecanoyl-acp + ACP | stroma | 2.3.1.179, 2.3.1.180, 2.3.1.41 | LOC_Os04g36800 or LOC_Os06g09630 | -
(3R)-3-Hydroxydodecanoyl-[acyl-carrier-protein]:NADP+ oxidoreductase | NADP + D-3-Hydroxydodecanoyl-[acp] <=> NADPH + 3-oxododecanoyl-acp | stroma | 1.1.1.100, 2.3.1.85, 2.3.1.86 | LOC_Os02g30060 or LOC_Os04g30760 or LOC_Os12g13930 | -
hexanoyl-[acyl-carrier protein]:malonyl-[acyl-carrier-protein] | H+ + Hexanoyl-ACP + Malonyl-acyl-carrierprotein- => CO2 + 3-oxooctanoyl-acp + ACP | stroma | 2.3.1.179, 2.3.1.180, 2.3.1.41 | LOC_Os04g36800 or LOC_Os06g09630 | -
beta-ketoacyl-ACP synthase (2) | Acetyl-CoA + Malonyl-acyl-carrierprotein- => CoA + CO2 + Acetoacetyl-ACP | stroma | 2.3.1.180 | unknown gene | -
Palmitate:CoA ligase (AMP-forming) | ATP + CoA + Palmitate => PPi + AMP + H+ + Palmitoyl-CoA | stroma | 6.2.1.3 | LOC_Os11g06880 or LOC_Os12g07110 | -
Palmitate:CoA ligase (AMP-forming) | ATP + CoA + Palmitate => PPi + AMP + H+ + Palmitoyl-CoA | endoplasmic_Reticulum | 6.2.1.3 | LOC_Os05g04170 or LOC_Os05g25310 or LOC_Os11g06880 or LOC_Os12g07110 | -
Palmitate:CoA ligase (AMP-forming) | ATP + CoA + Palmitate => PPi + AMP + H+ + Palmitoyl-CoA | peroxisome | 6.2.1.3 | LOC_Os11g04980 or LOC_Os12g04990 | -
Octanoyl-[acyl-carrier protein]:malonyl-CoA | NADH + H+ + (2E)-Octenoyl-[acp] => NAD + Octanoyl-ACP | stroma | 1.3.1.9, 2.3.1.86 | LOC_Os08g23810 or LOC_Os09g10600 | -
(3R)-3-Hydroxybutanoyl-[acyl-carrier-protein] hydro-lyase | D-3-Hydroxyhexanoyl-[acp] <=> H2O + (2E)-Hexenoyl-[acp] | stroma | 2.3.1.85, 2.3.1.86, 4.2.1.58 | LOC_Os05g36000 or LOC_Os08g12840 | -
Hexanoyl-[acyl-carrier protein]:malonyl-CoA | NADH + H+ + (2E)-Hexenoyl-[acp] => NAD + Hexanoyl-ACP | stroma | 1.3.1.9, 2.3.1.86 | LOC_Os08g23810 or LOC_Os09g10600 | -
(3R)-3-Hydroxybutanoyl-[acyl-carrier-protein] hydro-lyase | D-3-Hydroxydodecanoyl-[acp] <=> H2O + (2E)-Dodecenoyl-[acp] | stroma | 2.3.1.85, 2.3.1.86, 4.2.1.58 | LOC_Os05g36000 or LOC_Os08g12840 | -
Dodecanoyl-[acyl-carrier protein]:malonyl-CoA | NADH + 2 H+ + (2E)-Dodecenoyl-[acp] => NAD + Dodecanoyl-ACP | stroma | 1.3.1.9, 2.3.1.86 | LOC_Os08g23810 or LOC_Os09g10600 | -
Dodecanoyl-[acyl-carrier-protein] hydrolase | H2O + Dodecanoyl-ACP => H+ + ddca + ACP | stroma | 3.1.2.14, 3.1.2.21 | unknown gene | -
(3R)-3-Hydroxypalmitoyl-[acyl-carrier-protein] hydro-lyase | HMA <=> H2O + (2E)-Tetradecenoyl-[acp] | stroma | 2.3.1.85, 2.3.1.86, 4.2.1.59 | LOC_Os05g36000 or LOC_Os08g12840 | -
rxn07579 | NADH + H+ + (2E)-Octadecenoyl-[acp] => NAD + Stearoyl-[acyl-carrier protein] | stroma | 1.3.1.-, 1.3.1.9 | LOC_Os08g23810 or LOC_Os09g10600 | -
rxn11700 | H2O + Stearoyl-[acyl-carrier protein] => H+ + ocdca + ACP | stroma | 3.1.2.14 | LOC_Os01g31760 or LOC_Os02g43090 or LOC_Os06g05130 or LOC_Os06g39520 or LOC_Os11g43820 | -

Genes: LOC_Os06g39748, LOC_Os10g21274, LOC_Os11g06880, LOC_Os12g07110, LOC_Os05g04170, LOC_Os05g25310, LOC_Os11g04980, LOC_Os12g04990, LOC_Os08g23810, LOC_Os09g10600, LOC_Os05g36000, LOC_Os08g12840, LOC_Os02g30060, LOC_Os04g30760, LOC_Os12g13930, LOC_Os04g36800, LOC_Os06g09630, LOC_Os03g18590, LOC_Os01g31760, LOC_Os02g43090, LOC_Os06g05130, LOC_Os06g39520, LOC_Os11g43820

Subsystem: Fatty acid biosynthesis